Glycerophospholipid metabolism in uncultured Clostridium sp ERR1022385
Subsystem of AGORA2 uncultured Clostridium sp ERR1022385, a genome-scale metabolic model of uncultured Clostridium sp ERR1022385, version 2.01. It holds 99 reactions and 34 genes.

1. 1-tetradecanoyl-sn-glycerol 3-phosphate O-acyltransferase (n-C14:0), EC 2.3.1.51
   1-tetradecanoyl-sn-glycerol 3-phosphate + Myristoyl-ACP (n-C14:0ACP) -> acyl carrier protein + 1,2-ditetradecanoyl-sn-glycerol 3-phosphate  (cytosol)
   Genes: uncultured_Clostridium_sp_ERR1022385.RAST.CDS.5313 or uncultured_Clostridium_sp_ERR1022385.RAST.CDS.5638 or uncultured_Clostridium_sp_ERR1022385.RAST.CDS.3246 or uncultured_Clostridium_sp_ERR1022385.RAST.CDS.4136

2. CDP-diacylglycerol synthetase (n-C14:0), EC 2.7.7.41
   CTP + H+ + 1,2-ditetradecanoyl-sn-glycerol 3-phosphate -> CDP-1,2-ditetradecanoylglycerol + Diphosphate  (cytosol)
   Genes: uncultured_Clostridium_sp_ERR1022385.RAST.CDS.2393 or uncultured_Clostridium_sp_ERR1022385.RAST.CDS.1925

3. Phosphatidylglycerol synthase (n-C14:0), EC 2.7.8.5
   CDP-1,2-ditetradecanoylglycerol + Glycerol 3-phosphate -> CMP + H+ + Phosphatidylglycerophosphate (ditetradecanoyl, n-C14:0)  (cytosol)
   Genes: uncultured_Clostridium_sp_ERR1022385.RAST.CDS.5502 or uncultured_Clostridium_sp_ERR1022385.RAST.CDS.3806

4. phosphatidylglycerol phosphate phosphatase (n-C14:0), EC 3.1.3.27
   H2O + Phosphatidylglycerophosphate (ditetradecanoyl, n-C14:0) -> Phosphatidylglycerol (ditetradecanoyl, n-C14:0) + phosphate  (cytosol)
   Genes: uncultured_Clostridium_sp_ERR1022385.RAST.CDS.3178

5. 1-octadec-7-enoyl-sn-glycerol 3-phosphate O-acyltransferase (n-C18:1), EC 2.3.1.51
   1-octadec-11-enoyl-sn-glycerol 3-phosphate + cis-octadec-11-enoyl-[acyl-carrier protein] (n-C18:1) -> acyl carrier protein + 1,2-dioctadec-11-enoyl-sn-glycerol 3-phosphate  (cytosol)
   Genes: uncultured_Clostridium_sp_ERR1022385.RAST.CDS.3246 or uncultured_Clostridium_sp_ERR1022385.RAST.CDS.4136 or uncultured_Clostridium_sp_ERR1022385.RAST.CDS.5313 or uncultured_Clostridium_sp_ERR1022385.RAST.CDS.5638

6. CDP-diacylglycerol synthetase (n-C18:1), EC 2.7.7.41
   CTP + H+ + 1,2-dioctadec-11-enoyl-sn-glycerol 3-phosphate -> CDP-1,2-dioctadec-11-enoylglycerol + Diphosphate  (cytosol)
   Genes: uncultured_Clostridium_sp_ERR1022385.RAST.CDS.2393 or uncultured_Clostridium_sp_ERR1022385.RAST.CDS.1925

7. Phosphatidylglycerol synthase (n-C18:1), EC 2.7.8.5
   CDP-1,2-dioctadec-11-enoylglycerol + Glycerol 3-phosphate -> CMP + H+ + Phosphatidylglycerophosphate (dioctadec-11-enoyl, n-C18:1)  (cytosol)
   Genes: uncultured_Clostridium_sp_ERR1022385.RAST.CDS.5502 or uncultured_Clostridium_sp_ERR1022385.RAST.CDS.3806

8. phosphatidylglycerol phosphate phosphatase (n-C18:1), EC 3.1.3.27
   H2O + Phosphatidylglycerophosphate (dioctadec-11-enoyl, n-C18:1) -> Phosphatidylglycerol (dioctadec-11-enoyl, n-C18:1) + phosphate  (cytosol)
   Genes: uncultured_Clostridium_sp_ERR1022385.RAST.CDS.3178

9. diacylglycerol kinase (n-C18:0), EC 2.7.1.107
   1,2-Diacyl-sn-glycerol (dioctadecanoyl, n-C18:0) + ATP -> ADP + H+ + 1,2-dioctadecanoyl-sn-glycerol 3-phosphate  (cytosol)

10. CDP-diacylglycerol synthetase (n-C18:0), EC 2.7.7.41
   CTP + H+ + 1,2-dioctadecanoyl-sn-glycerol 3-phosphate -> CDP-1,2-dioctadecanoylglycerol + Diphosphate  (cytosol)
   Genes: uncultured_Clostridium_sp_ERR1022385.RAST.CDS.1925 or uncultured_Clostridium_sp_ERR1022385.RAST.CDS.2393

11. Phosphatidylglycerol synthase (n-C18:0), EC 2.7.8.5
   CDP-1,2-dioctadecanoylglycerol + Glycerol 3-phosphate -> CMP + H+ + Phosphatidylglycerophosphate (dioctadecanoyl, n-C18:0)  (cytosol)
   Genes: uncultured_Clostridium_sp_ERR1022385.RAST.CDS.5502 or uncultured_Clostridium_sp_ERR1022385.RAST.CDS.3806

12. phosphatidylglycerol phosphate phosphatase (n-C18:0), EC 3.1.3.27
   H2O + Phosphatidylglycerophosphate (dioctadecanoyl, n-C18:0) -> Phosphatidylglycerol (dioctadecanoyl, n-C18:0) + phosphate  (cytosol)
   Genes: uncultured_Clostridium_sp_ERR1022385.RAST.CDS.3178

13. stearoyl-cardiolipin synthase, EC 2.7.8.-
   2 Phosphatidylglycerol (dioctadecanoyl, n-C18:0) <-> cardiolipin (tetraoctadecanoyl, n-C18:0) + Glycerol  (cytosol)

14. Glycerol Kinase, EC 2.7.1.30
   ATP + Glycerol -> ADP + Glycerol 3-phosphate + H+  (cytosol)
   Genes: uncultured_Clostridium_sp_ERR1022385.RAST.CDS.2894 or uncultured_Clostridium_sp_ERR1022385.RAST.CDS.5363

15. glycerol-3-phosphate acyltransferase (C12:0), EC 2.3.1.15
   Dodecanoyl-ACP (n-C12:0ACP) + Glycerol 3-phosphate -> 1-acyl-sn-glycerol 3-phosphate(2-) + acyl carrier protein  (cytosol)
   Genes: uncultured_Clostridium_sp_ERR1022385.RAST.CDS.6598 or uncultured_Clostridium_sp_ERR1022385.RAST.CDS.996 or uncultured_Clostridium_sp_ERR1022385.RAST.CDS.2976 or uncultured_Clostridium_sp_ERR1022385.RAST.CDS.566 or uncultured_Clostridium_sp_ERR1022385.RAST.CDS.3694 or uncultured_Clostridium_sp_ERR1022385.RAST.CDS.4623 or uncultured_Clostridium_sp_ERR1022385.RAST.CDS.2887

16. Lysophospholipase L1 (2-acylglycerophosphotidate, n-C12:0), EC 3.1.1.5
   1-acyl-sn-glycerol 3-phosphate(2-) + H2O -> laurate + Glycerol 3-phosphate + H+  (cytosol)
   Genes: (uncultured_Clostridium_sp_ERR1022385.RAST.CDS.4889 or uncultured_Clostridium_sp_ERR1022385.RAST.CDS.896) or uncultured_Clostridium_sp_ERR1022385.RAST.CDS.1375

17. glycerol-3-phosphate acyltransferase (C14:1), EC 2.3.1.15
   Glycerol 3-phosphate + cis-tetradec-7-enoyl-[acyl-carrier protein] (n-C14:1) -> 1-tetradec-7-enoyl-sn-glycerol 3-phosphate + acyl carrier protein  (cytosol)
   Genes: uncultured_Clostridium_sp_ERR1022385.RAST.CDS.6598 or uncultured_Clostridium_sp_ERR1022385.RAST.CDS.996 or uncultured_Clostridium_sp_ERR1022385.RAST.CDS.2976 or uncultured_Clostridium_sp_ERR1022385.RAST.CDS.3694 or uncultured_Clostridium_sp_ERR1022385.RAST.CDS.566 or uncultured_Clostridium_sp_ERR1022385.RAST.CDS.4623 or uncultured_Clostridium_sp_ERR1022385.RAST.CDS.2887

18. Lysophospholipase L1 (2-acylglycerophosphotidate, n-C14:1), EC 3.1.1.5
   1-tetradec-7-enoyl-sn-glycerol 3-phosphate + H2O -> Glycerol 3-phosphate + H+ + tetradecenoate (n-C14:1)  (cytosol)
   Genes: (uncultured_Clostridium_sp_ERR1022385.RAST.CDS.896 or uncultured_Clostridium_sp_ERR1022385.RAST.CDS.4889) or uncultured_Clostridium_sp_ERR1022385.RAST.CDS.1375

19. glycerol-3-phosphate acyltransferase (C16:0), EC 2.3.1.15
   Glycerol 3-phosphate + Palmitoyl-ACP (n-C16:0ACP) -> 1-hexadecanoyl-sn-glycerol 3-phosphate + acyl carrier protein  (cytosol)
   Genes: uncultured_Clostridium_sp_ERR1022385.RAST.CDS.2976 or uncultured_Clostridium_sp_ERR1022385.RAST.CDS.566 or uncultured_Clostridium_sp_ERR1022385.RAST.CDS.3694 or uncultured_Clostridium_sp_ERR1022385.RAST.CDS.2887 or uncultured_Clostridium_sp_ERR1022385.RAST.CDS.4623 or uncultured_Clostridium_sp_ERR1022385.RAST.CDS.6598 or uncultured_Clostridium_sp_ERR1022385.RAST.CDS.996

20. Lysophospholipase L1 (2-acylglycerophosphotidate, n-C16:0), EC 3.1.1.5
   1-hexadecanoyl-sn-glycerol 3-phosphate + H2O -> Glycerol 3-phosphate + H+ + Hexadecanoate (n-C16:0)  (cytosol)
   Genes: (uncultured_Clostridium_sp_ERR1022385.RAST.CDS.4889 or uncultured_Clostridium_sp_ERR1022385.RAST.CDS.896) or uncultured_Clostridium_sp_ERR1022385.RAST.CDS.1375

21. glycerol-3-phosphate cytidylyltransferase, EC 2.7.7.39
   CTP + Glycerol 3-phosphate + H+ -> CDPglycerol + Diphosphate  (cytosol)

22. Glycerol-3-Phosphate Dehydrogenase (NAD), EC 1.1.1.94
   Glycerol 3-phosphate + NAD+ <-> Dihydroxyacetone phosphate + H+ + NADH  (cytosol)
   Genes: uncultured_Clostridium_sp_ERR1022385.RAST.CDS.3223 or uncultured_Clostridium_sp_ERR1022385.RAST.CDS.1401

23. Alkaline Phosphatase, EC 3.1.3.1
   Dihydroxyacetone phosphate + H2O -> glycerone + phosphate  (cytosol)
   Genes: uncultured_Clostridium_sp_ERR1022385.RAST.CDS.3001

24. dihydroxyacetone kinase, EC 2.7.1.29
   ATP + glycerone -> ADP + Dihydroxyacetone phosphate + H+  (cytosol)
   Genes: uncultured_Clostridium_sp_ERR1022385.RAST.CDS.5160 or uncultured_Clostridium_sp_ERR1022385.RAST.CDS.5159

25. glycerol-3-phosphate dehydrogenase (NADP), EC 1.1.1.94
   Glycerol 3-phosphate + NADP+ -> Dihydroxyacetone phosphate + H+ + NADPH  (cytosol)
   Genes: uncultured_Clostridium_sp_ERR1022385.RAST.CDS.1401 or uncultured_Clostridium_sp_ERR1022385.RAST.CDS.3223

26. Phosphatidylglycerol synthase (n-C12:0), EC 2.7.8.5
   CDP-1,2-didodecanoylglycerol + Glycerol 3-phosphate -> CMP + H+ + Phosphatidylglycerophosphate (didodecanoyl, n-C12:0)  (cytosol)
   Genes: uncultured_Clostridium_sp_ERR1022385.RAST.CDS.5502 or uncultured_Clostridium_sp_ERR1022385.RAST.CDS.3806

27. phosphatidylglycerol phosphate phosphatase (n-C14:0), EC 3.1.3.27
   H2O + Phosphatidylglycerophosphate (didodecanoyl, n-C12:0) -> Phosphatidylglycerol (didodecanoyl, n-C12:0) + phosphate  (cytosol)
   Genes: uncultured_Clostridium_sp_ERR1022385.RAST.CDS.3178

28. Phosphatidylglycerol synthase (n-C14:1), EC 2.7.8.5
   CDP-1,2-ditetradec-7-enoylglycerol + Glycerol 3-phosphate -> CMP + H+ + Phosphatidylglycerophosphate (ditetradec-7-enoyl, n-C14:1)  (cytosol)
   Genes: uncultured_Clostridium_sp_ERR1022385.RAST.CDS.3806 or uncultured_Clostridium_sp_ERR1022385.RAST.CDS.5502

29. phosphatidylglycerol phosphate phosphatase (n-C14:1), EC 3.1.3.27
   H2O + Phosphatidylglycerophosphate (ditetradec-7-enoyl, n-C14:1) -> Phosphatidylglycerol (ditetradec-7-enoyl, n-C14:1) + phosphate  (cytosol)
   Genes: uncultured_Clostridium_sp_ERR1022385.RAST.CDS.3178

30. Phosphatidylglycerol synthase (n-C16:0), EC 2.7.8.5
   CDP-1,2-dihexadecanoylglycerol + Glycerol 3-phosphate -> CMP + H+ + Phosphatidylglycerophosphate (dihexadecanoyl, n-C16:0)  (cytosol)
   Genes: uncultured_Clostridium_sp_ERR1022385.RAST.CDS.5502 or uncultured_Clostridium_sp_ERR1022385.RAST.CDS.3806

31. phosphatidylglycerol phosphate phosphatase (n-C16:0), EC 3.1.3.27
   H2O + Phosphatidylglycerophosphate (dihexadecanoyl, n-C16:0) -> Phosphatidylglycerol (dihexadecanoyl, n-C16:0) + phosphate  (cytosol)
   Genes: uncultured_Clostridium_sp_ERR1022385.RAST.CDS.3178

32. Phosphatidylglycerol synthase (n-C16:1), EC 2.7.8.5
   CDP-1,2-dihexadec-9-enoylglycerol + Glycerol 3-phosphate -> CMP + H+ + Phosphatidylglycerophosphate (dihexadec-9-enoyl, n-C16:1)  (cytosol)
   Genes: uncultured_Clostridium_sp_ERR1022385.RAST.CDS.5502 or uncultured_Clostridium_sp_ERR1022385.RAST.CDS.3806

33. phosphatidylglycerol phosphate phosphatase (n-C16:1), EC 3.1.3.27
   H2O + Phosphatidylglycerophosphate (dihexadec-9-enoyl, n-C16:1) -> Phosphatidylglycerol (dihexadec-9-enoyl, n-C16:1) + phosphate  (cytosol)
   Genes: uncultured_Clostridium_sp_ERR1022385.RAST.CDS.3178

34. anteisopentadecanoyl-CDPdiacylglycerolsn-glycerol-3-phosphate 3-phosphatidyltransferase, EC 2.7.8.5
   CDP-1,2-dianteisopentadecanoylglycerol (12-methyl-tetradecanoyl, anteiso-C15) + Glycerol 3-phosphate -> CMP + H+ + Phosphatidylglycerophosphate (12-methyl-tetradecanoyl, anteiso-C15)  (cytosol)
   Genes: uncultured_Clostridium_sp_ERR1022385.RAST.CDS.3806 or uncultured_Clostridium_sp_ERR1022385.RAST.CDS.5502

35. anteisopentadecanoyl-Phosphatidylglycerophosphate phosphohydrolase, EC 3.1.3.27
   H2O + Phosphatidylglycerophosphate (12-methyl-tetradecanoyl, anteiso-C15) -> Phosphatidylglycerol (12-methyl-tetradecanoyl, anteiso-C15) + phosphate  (cytosol)
   Genes: uncultured_Clostridium_sp_ERR1022385.RAST.CDS.3178

36. anteisoheptadecanoyl-CDPdiacylglycerolsn-glycerol-3-phosphate 3-phosphatidyltransferase, EC 2.7.8.5
   CDP-1,2-dianteisoheptadecanoylglycerol (14-methyl-hexadecanoyl, anteiso-C17) + Glycerol 3-phosphate -> CMP + H+ + Phosphatidylglycerophosphate (14-methyl-hexadecanoyl, anteiso-C17)  (cytosol)
   Genes: uncultured_Clostridium_sp_ERR1022385.RAST.CDS.3806 or uncultured_Clostridium_sp_ERR1022385.RAST.CDS.5502

37. anteisoheptadecanoyl-Phosphatidylglycerophosphate phosphohydrolase, EC 3.1.3.27
   H2O + Phosphatidylglycerophosphate (14-methyl-hexadecanoyl, anteiso-C17) -> Phosphatidylglycerol (14-methyl-hexadecanoyl, anteiso-C17) + phosphate  (cytosol)
   Genes: uncultured_Clostridium_sp_ERR1022385.RAST.CDS.3178

38. isotetradecanoyl-CDPdiacylglycerolsn-glycerol-3-phosphate 3-phosphatidyltransferase, EC 2.7.8.5
   CDP-1,2-diisotetradecanoylglycerol (12-methyl-tridecanoyl, iso-C14) + Glycerol 3-phosphate -> CMP + H+ + Phosphatidylglycerophosphate (12-methyltridecanoyl, iso-C14)  (cytosol)
   Genes: uncultured_Clostridium_sp_ERR1022385.RAST.CDS.5502 or uncultured_Clostridium_sp_ERR1022385.RAST.CDS.3806

39. isotetradecanoyl-Phosphatidylglycerophosphate phosphohydrolase, EC 3.1.3.27
   H2O + Phosphatidylglycerophosphate (12-methyltridecanoyl, iso-C14) -> Phosphatidylglycerol (12-methyltridecanoyl, iso-C14) + phosphate  (cytosol)
   Genes: uncultured_Clostridium_sp_ERR1022385.RAST.CDS.3178

40. isopentadecanoyl-CDPdiacylglycerolsn-glycerol-3-phosphate 3-phosphatidyltransferase, EC 2.7.8.5
   CDP-1,2-diisopentadecanoylglycerol (13-methyl-tetradecanoyl, iso-C15) + Glycerol 3-phosphate -> CMP + H+ + Phosphatidylglycerophosphate (13-methyltetradecanoyl, iso-C15)  (cytosol)
   Genes: uncultured_Clostridium_sp_ERR1022385.RAST.CDS.3806 or uncultured_Clostridium_sp_ERR1022385.RAST.CDS.5502

41. isopentadecanoyl-Phosphatidylglycerophosphate phosphohydrolase, EC 3.1.3.27
   H2O + Phosphatidylglycerophosphate (13-methyltetradecanoyl, iso-C15) -> Phosphatidylglycerol (13-methyltetradecanoyl, iso-C15) + phosphate  (cytosol)
   Genes: uncultured_Clostridium_sp_ERR1022385.RAST.CDS.3178

42. isohexadecanoyl-CDPdiacylglycerolsn-glycerol-3-phosphate 3-phosphatidyltransferase, EC 2.7.8.5
   CDP-1,2-diisohexadecanoylglycerol (14-methyl-pentadecanoyl, iso-C16) + Glycerol 3-phosphate -> CMP + H+ + Phosphatidylglycerophosphate (14-methylpentadecanoyl, iso-C16)  (cytosol)
   Genes: uncultured_Clostridium_sp_ERR1022385.RAST.CDS.5502 or uncultured_Clostridium_sp_ERR1022385.RAST.CDS.3806

43. isohexadecanoyl-Phosphatidylglycerophosphate phosphohydrolase, EC 3.1.3.27
   H2O + Phosphatidylglycerophosphate (14-methylpentadecanoyl, iso-C16) -> Phosphatidylglycerol (14-methylpentadecanoyl, iso-C16) + phosphate  (cytosol)
   Genes: uncultured_Clostridium_sp_ERR1022385.RAST.CDS.3178

44. isoheptadecanoyl-CDPdiacylglycerolsn-glycerol-3-phosphate 3-phosphatidyltransferase, EC 2.7.8.5
   CDP-1,2-diisoheptadecanoylglycerol (15-methyl-hexadecanoyl, iso-C17) + Glycerol 3-phosphate -> CMP + H+ + Phosphatidylglycerophosphate (15-methyl-hexadecanoyl, iso-C17)  (cytosol)
   Genes: uncultured_Clostridium_sp_ERR1022385.RAST.CDS.5502 or uncultured_Clostridium_sp_ERR1022385.RAST.CDS.3806

45. isoheptadecanoyl-Phosphatidylglycerophosphate phosphohydrolase, EC 3.1.3.27
   H2O + Phosphatidylglycerophosphate (15-methyl-hexadecanoyl, iso-C17) -> Phosphatidylglycerol (15-methyl-hexadecanoyl, iso-C17) + phosphate  (cytosol)
   Genes: uncultured_Clostridium_sp_ERR1022385.RAST.CDS.3178

46. Phosphatidylserine syntase (n-C18:0), EC 2.7.8.8
   CDP-1,2-dioctadecanoylglycerol + L-serine -> CMP + H+ + phosphatidylserine (dioctadecanoyl, n-C18:0)  (cytosol)

47. Phosphatidylserine decarboxylase (n-C18:0), EC 4.1.1.65
   H+ + phosphatidylserine (dioctadecanoyl, n-C18:0) -> CO2 + phosphatidylethanolamine (dioctadecanoyl, n-C18:0)  (cytosol)

48. CDP-diacylglycerol synthetase (n-C12:0), EC 2.7.7.41
   CTP + H+ + 1,2-didodecanoyl-sn-glycerol 3-phosphate -> CDP-1,2-didodecanoylglycerol + Diphosphate  (cytosol)
   Genes: uncultured_Clostridium_sp_ERR1022385.RAST.CDS.2393 or uncultured_Clostridium_sp_ERR1022385.RAST.CDS.1925

49. CDP-diacylglycerol synthetase (n-C14:1), EC 2.7.7.41
   CTP + H+ + 1,2-ditetradec-7-enoyl-sn-glycerol 3-phosphate -> CDP-1,2-ditetradec-7-enoylglycerol + Diphosphate  (cytosol)
   Genes: uncultured_Clostridium_sp_ERR1022385.RAST.CDS.2393 or uncultured_Clostridium_sp_ERR1022385.RAST.CDS.1925

50. CDP-diacylglycerol synthetase (n-C16:0), EC 2.7.7.41
   CTP + H+ + 1,2-dihexadecanoyl-sn-glycerol 3-phosphate -> CDP-1,2-dihexadecanoylglycerol + Diphosphate  (cytosol)
   Genes: uncultured_Clostridium_sp_ERR1022385.RAST.CDS.2393 or uncultured_Clostridium_sp_ERR1022385.RAST.CDS.1925

51. CDP-diacylglycerol synthetase (n-C16:1), EC 2.7.7.41
   CTP + H+ + 1,2-dihexadec-9-enoyl-sn-glycerol 3-phosphate -> CDP-1,2-dihexadec-9-enoylglycerol + Diphosphate  (cytosol)
   Genes: uncultured_Clostridium_sp_ERR1022385.RAST.CDS.2393 or uncultured_Clostridium_sp_ERR1022385.RAST.CDS.1925

52. anteisopentadecanoyl-phosphatidate cytidylyltransferase, EC 2.7.7.41
   CTP + H+ + 1,2-dianteisopentadecanoyl-sn-glycerol 3-phosphate (12-methyl-tetradecanoyl, anteiso-C15) -> CDP-1,2-dianteisopentadecanoylglycerol (12-methyl-tetradecanoyl, anteiso-C15) + Diphosphate  (cytosol)
   Genes: uncultured_Clostridium_sp_ERR1022385.RAST.CDS.2393 or uncultured_Clostridium_sp_ERR1022385.RAST.CDS.1925

53. anteisoheptadecanoyl-phosphatidate cytidylyltransferase, EC 2.7.7.41
   CTP + H+ + 1,2-dianteisoheptadecanoyl-sn-glycerol 3-phosphate (14-methyl-hexadecanoyl, anteiso-C17) -> CDP-1,2-dianteisoheptadecanoylglycerol (14-methyl-hexadecanoyl, anteiso-C17) + Diphosphate  (cytosol)
   Genes: uncultured_Clostridium_sp_ERR1022385.RAST.CDS.2393 or uncultured_Clostridium_sp_ERR1022385.RAST.CDS.1925

54. isotetradecanoyl-phosphatidate cytidylyltransferase, EC 2.7.7.41
   CTP + H+ + 1,2-diisotetradecanoyl-sn-glycerol 3-phosphate (12-methyl-tridecanoyl, iso-C14) -> CDP-1,2-diisotetradecanoylglycerol (12-methyl-tridecanoyl, iso-C14) + Diphosphate  (cytosol)
   Genes: uncultured_Clostridium_sp_ERR1022385.RAST.CDS.1925 or uncultured_Clostridium_sp_ERR1022385.RAST.CDS.2393

55. isopentadecanoyl-phosphatidate cytidylyltransferase, EC 2.7.7.41
   CTP + H+ + 1,2-diisopentadecanoyl-sn-glycerol 3-phosphate (13-methyl-tetradecanoyl, iso-C15) -> CDP-1,2-diisopentadecanoylglycerol (13-methyl-tetradecanoyl, iso-C15) + Diphosphate  (cytosol)
   Genes: uncultured_Clostridium_sp_ERR1022385.RAST.CDS.1925 or uncultured_Clostridium_sp_ERR1022385.RAST.CDS.2393

56. isohexadecanoyl-phosphatidate cytidylyltransferase, EC 2.7.7.41
   CTP + H+ + 1,2-diisohexadecanoyl-sn-glycerol 3-phosphate (14-methyl-pentadecanoyl, iso-C16) -> CDP-1,2-diisohexadecanoylglycerol (14-methyl-pentadecanoyl, iso-C16) + Diphosphate  (cytosol)
   Genes: uncultured_Clostridium_sp_ERR1022385.RAST.CDS.2393 or uncultured_Clostridium_sp_ERR1022385.RAST.CDS.1925

57. isoheptadecanoyl-phosphatidate cytidylyltransferase, EC 2.7.7.41
   CTP + H+ + 1,2-diisoheptadecanoyl-sn-glycerol 3-phosphate (15-methyl-hexadecanoyl, iso-C17) -> CDP-1,2-diisoheptadecanoylglycerol (15-methyl-hexadecanoyl, iso-C17) + Diphosphate  (cytosol)
   Genes: uncultured_Clostridium_sp_ERR1022385.RAST.CDS.1925 or uncultured_Clostridium_sp_ERR1022385.RAST.CDS.2393

58. Glycerophosphodiester Phosphodiesterase (Glycerophosphocholine), EC 3.1.4.2, 3.1.4.46
   sn-Glycero-3-phosphocholine + H2O -> Choline + Glycerol 3-phosphate + H+  (cytosol)
   Genes: uncultured_Clostridium_sp_ERR1022385.RAST.CDS.4139 or uncultured_Clostridium_sp_ERR1022385.RAST.CDS.6720 or uncultured_Clostridium_sp_ERR1022385.RAST.CDS.4001 or uncultured_Clostridium_sp_ERR1022385.RAST.CDS.2987 or uncultured_Clostridium_sp_ERR1022385.RAST.CDS.210 or uncultured_Clostridium_sp_ERR1022385.RAST.CDS.866

59. Glycerophosphodiester phosphodiesterase (Glycerophosphoserine), EC 3.1.4.46
   Glycerophosphoserine + H2O -> Glycerol 3-phosphate + H+ + L-serine  (cytosol)
   Genes: uncultured_Clostridium_sp_ERR1022385.RAST.CDS.4139 or uncultured_Clostridium_sp_ERR1022385.RAST.CDS.6720 or uncultured_Clostridium_sp_ERR1022385.RAST.CDS.4001 or uncultured_Clostridium_sp_ERR1022385.RAST.CDS.2987 or uncultured_Clostridium_sp_ERR1022385.RAST.CDS.210 or uncultured_Clostridium_sp_ERR1022385.RAST.CDS.866

60. Lysophospholipase L1 (2-acylglycerophosphotidate, n-C14:0), EC 3.1.1.5
   1-tetradecanoyl-sn-glycerol 3-phosphate + H2O -> Glycerol 3-phosphate + H+ + tetradecanoate (n-C14:0)  (cytosol)
   Genes: (uncultured_Clostridium_sp_ERR1022385.RAST.CDS.4889 or uncultured_Clostridium_sp_ERR1022385.RAST.CDS.896) or uncultured_Clostridium_sp_ERR1022385.RAST.CDS.1375

61. Lysophospholipase L1 (2-acylglycerophosphotidate, n-C16:1), EC 3.1.1.5
   1-hexadec-9-enoyl-sn-glycerol 3-phosphate + H2O -> Glycerol 3-phosphate + H+ + Hexadecenoate (n-C16:1)  (cytosol)
   Genes: (uncultured_Clostridium_sp_ERR1022385.RAST.CDS.4889 or uncultured_Clostridium_sp_ERR1022385.RAST.CDS.896) or uncultured_Clostridium_sp_ERR1022385.RAST.CDS.1375

62. Lysophospholipase L1 (2-acylglycerophosphotidate, n-C18:0), EC 3.1.1.5
   1-octadecanoyl-sn-glycerol 3-phosphate + H2O -> Glycerol 3-phosphate + H+ + octadecanoate (n-C18:0)  (cytosol)
   Genes: (uncultured_Clostridium_sp_ERR1022385.RAST.CDS.896 or uncultured_Clostridium_sp_ERR1022385.RAST.CDS.4889) or uncultured_Clostridium_sp_ERR1022385.RAST.CDS.1375

63. Lysophospholipase L1 (2-acylglycerophosphotidate, n-C18:1), EC 3.1.1.5
   1-octadec-11-enoyl-sn-glycerol 3-phosphate + H2O -> Glycerol 3-phosphate + H+ + octadecenoate (n-C18:1)  (cytosol)
   Genes: (uncultured_Clostridium_sp_ERR1022385.RAST.CDS.896 or uncultured_Clostridium_sp_ERR1022385.RAST.CDS.4889) or uncultured_Clostridium_sp_ERR1022385.RAST.CDS.1375

64. Lysophospholipase L1 (2-acylglycerophosphoethanolamine, n-C12:0), EC 3.1.1.5
   1-Acyl-sn-glycero-3-phosphoethanolamine (n-C12:0) + H2O -> laurate + sn-Glycero-3-phosphoethanolamine + H+  (cytosol)
   Genes: (uncultured_Clostridium_sp_ERR1022385.RAST.CDS.4889 or uncultured_Clostridium_sp_ERR1022385.RAST.CDS.896) or uncultured_Clostridium_sp_ERR1022385.RAST.CDS.1375

65. Glycerophosphodiester phosphodiesterase (Glycerophosphoethanolamine), EC 3.1.4.46
   sn-Glycero-3-phosphoethanolamine + H2O -> Ethanolamine + Glycerol 3-phosphate + H+  (cytosol)
   Genes: uncultured_Clostridium_sp_ERR1022385.RAST.CDS.4001 or uncultured_Clostridium_sp_ERR1022385.RAST.CDS.210 or uncultured_Clostridium_sp_ERR1022385.RAST.CDS.866 or uncultured_Clostridium_sp_ERR1022385.RAST.CDS.2987 or uncultured_Clostridium_sp_ERR1022385.RAST.CDS.4139 or uncultured_Clostridium_sp_ERR1022385.RAST.CDS.6720

66. Lysophospholipase L1 (2-acylglycerophosphoethanolamine, n-C14:0), EC 3.1.1.5
   1-Acyl-sn-glycero-3-phosphoethanolamine (n-C14:0) + H2O -> sn-Glycero-3-phosphoethanolamine + H+ + tetradecanoate (n-C14:0)  (cytosol)
   Genes: (uncultured_Clostridium_sp_ERR1022385.RAST.CDS.896 or uncultured_Clostridium_sp_ERR1022385.RAST.CDS.4889) or uncultured_Clostridium_sp_ERR1022385.RAST.CDS.1375

67. Lysophospholipase L1 (2-acylglycerophosphoethanolamine, n-C14:1), EC 3.1.1.5
   1-Acyl-sn-glycero-3-phosphoethanolamine (n-C14:1) + H2O -> sn-Glycero-3-phosphoethanolamine + H+ + tetradecenoate (n-C14:1)  (cytosol)
   Genes: (uncultured_Clostridium_sp_ERR1022385.RAST.CDS.896 or uncultured_Clostridium_sp_ERR1022385.RAST.CDS.4889) or uncultured_Clostridium_sp_ERR1022385.RAST.CDS.1375

68. Lysophospholipase L1 (2-acylglycerophosphoethanolamine, n-C16:0), EC 3.1.1.5
   1-Acyl-sn-glycero-3-phosphoethanolamine (n-C16:0) + H2O -> sn-Glycero-3-phosphoethanolamine + H+ + Hexadecanoate (n-C16:0)  (cytosol)
   Genes: (uncultured_Clostridium_sp_ERR1022385.RAST.CDS.4889 or uncultured_Clostridium_sp_ERR1022385.RAST.CDS.896) or uncultured_Clostridium_sp_ERR1022385.RAST.CDS.1375

69. Lysophospholipase L1 (2-acylglycerophosphoethanolamine, n-C16:1), EC 3.1.1.5
   1-Acyl-sn-glycero-3-phosphoethanolamine (n-C16:1) + H2O -> sn-Glycero-3-phosphoethanolamine + H+ + Hexadecenoate (n-C16:1)  (cytosol)
   Genes: (uncultured_Clostridium_sp_ERR1022385.RAST.CDS.4889 or uncultured_Clostridium_sp_ERR1022385.RAST.CDS.896) or uncultured_Clostridium_sp_ERR1022385.RAST.CDS.1375

70. Lysophospholipase L1 (2-acylglycerophosphoglycerol, n-C12:0), EC 3.1.1.5
   1-Acyl-sn-glycero-3-phosphoglycerol (n-C12:0) + H2O -> laurate + Glycerophosphoglycerol + H+  (cytosol)
   Genes: (uncultured_Clostridium_sp_ERR1022385.RAST.CDS.4889 or uncultured_Clostridium_sp_ERR1022385.RAST.CDS.896) or uncultured_Clostridium_sp_ERR1022385.RAST.CDS.1375

71. Glycerophosphodiester phosphodiesterase (Glycerophosphoglycerol), EC 3.1.4.46
   Glycerophosphoglycerol + H2O -> Glycerol 3-phosphate + Glycerol + H+  (cytosol)
   Genes: uncultured_Clostridium_sp_ERR1022385.RAST.CDS.6720 or uncultured_Clostridium_sp_ERR1022385.RAST.CDS.4139 or uncultured_Clostridium_sp_ERR1022385.RAST.CDS.2987 or uncultured_Clostridium_sp_ERR1022385.RAST.CDS.210 or uncultured_Clostridium_sp_ERR1022385.RAST.CDS.866 or uncultured_Clostridium_sp_ERR1022385.RAST.CDS.4001

72. Lysophospholipase L1 (2-acylglycerophosphoglycerol, n-C14:0), EC 3.1.1.5
   1-Acyl-sn-glycero-3-phosphoglycerol (n-C14:0) + H2O -> Glycerophosphoglycerol + H+ + tetradecanoate (n-C14:0)  (cytosol)
   Genes: (uncultured_Clostridium_sp_ERR1022385.RAST.CDS.896 or uncultured_Clostridium_sp_ERR1022385.RAST.CDS.4889) or uncultured_Clostridium_sp_ERR1022385.RAST.CDS.1375

73. Lysophospholipase L1 (2-acylglycerophosphoglycerol, n-C14:1), EC 3.1.1.5
   1-Acyl-sn-glycero-3-phosphoglycerol (n-C14:1) + H2O -> Glycerophosphoglycerol + H+ + tetradecenoate (n-C14:1)  (cytosol)
   Genes: (uncultured_Clostridium_sp_ERR1022385.RAST.CDS.896 or uncultured_Clostridium_sp_ERR1022385.RAST.CDS.4889) or uncultured_Clostridium_sp_ERR1022385.RAST.CDS.1375

74. Lysophospholipase L1 (2-acylglycerophosphoglycerol, n-C16:0), EC 3.1.1.5
   1-Acyl-sn-glycero-3-phosphoglycerol (n-C16:0) + H2O -> Glycerophosphoglycerol + H+ + Hexadecanoate (n-C16:0)  (cytosol)
   Genes: (uncultured_Clostridium_sp_ERR1022385.RAST.CDS.4889 or uncultured_Clostridium_sp_ERR1022385.RAST.CDS.896) or uncultured_Clostridium_sp_ERR1022385.RAST.CDS.1375

75. Lysophospholipase L1 (2-acylglycerophosphoglycerol, n-C16:1), EC 3.1.1.5
   1-Acyl-sn-glycero-3-phosphoglycerol (n-C16:1) + H2O -> Glycerophosphoglycerol + H+ + Hexadecenoate (n-C16:1)  (cytosol)
   Genes: (uncultured_Clostridium_sp_ERR1022385.RAST.CDS.896 or uncultured_Clostridium_sp_ERR1022385.RAST.CDS.4889) or uncultured_Clostridium_sp_ERR1022385.RAST.CDS.1375

76. Lysophospholipase L1 (2-acylglycerophosphoglycerol, n-C18:0), EC 3.1.1.5
   1-Acyl-sn-glycero-3-phosphoglycerol (n-C18:0) + H2O -> Glycerophosphoglycerol + H+ + octadecanoate (n-C18:0)  (cytosol)
   Genes: (uncultured_Clostridium_sp_ERR1022385.RAST.CDS.4889 or uncultured_Clostridium_sp_ERR1022385.RAST.CDS.896) or uncultured_Clostridium_sp_ERR1022385.RAST.CDS.1375

77. Lysophospholipase L1 (2-acylglycerophosphoglycerol, n-C18:1), EC 3.1.1.5
   1-Acyl-sn-glycero-3-phosphoglycerol (n-C18:1) + H2O -> Glycerophosphoglycerol + H+ + octadecenoate (n-C18:1)  (cytosol)
   Genes: (uncultured_Clostridium_sp_ERR1022385.RAST.CDS.896 or uncultured_Clostridium_sp_ERR1022385.RAST.CDS.4889) or uncultured_Clostridium_sp_ERR1022385.RAST.CDS.1375

78. Lysophospholipase L2 (2-acylglycerophosphotidate, n-C12:0), EC 3.1.1.5
   2-dodecanoyl-sn-glycerol 3-phosphate + H2O -> laurate + Glycerol 3-phosphate + 2 H+  (cytosol)
   Genes: (uncultured_Clostridium_sp_ERR1022385.RAST.CDS.896 or uncultured_Clostridium_sp_ERR1022385.RAST.CDS.4889) or uncultured_Clostridium_sp_ERR1022385.RAST.CDS.1375

79. Lysophospholipase L2 (2-acylglycerophosphotidate, n-C14:0), EC 3.1.1.5
   2-tetradecanoyl-sn-glycerol 3-phosphate + H2O -> Glycerol 3-phosphate + 2 H+ + tetradecanoate (n-C14:0)  (cytosol)
   Genes: (uncultured_Clostridium_sp_ERR1022385.RAST.CDS.896 or uncultured_Clostridium_sp_ERR1022385.RAST.CDS.4889) or uncultured_Clostridium_sp_ERR1022385.RAST.CDS.1375

80. Lysophospholipase L2 (2-acylglycerophosphotidate, n-C14:1), EC 3.1.1.5
   2-tetradec-7-enoyl-sn-glycerol 3-phosphate + H2O -> Glycerol 3-phosphate + 2 H+ + tetradecenoate (n-C14:1)  (cytosol)
   Genes: (uncultured_Clostridium_sp_ERR1022385.RAST.CDS.4889 or uncultured_Clostridium_sp_ERR1022385.RAST.CDS.896) or uncultured_Clostridium_sp_ERR1022385.RAST.CDS.1375

81. Lysophospholipase L2 (2-acylglycerophosphotidate, n-C16:0), EC 3.1.1.5
   2-hexadecanoyl-sn-glycerol 3-phosphate + H2O -> Glycerol 3-phosphate + 2 H+ + Hexadecanoate (n-C16:0)  (cytosol)
   Genes: (uncultured_Clostridium_sp_ERR1022385.RAST.CDS.896 or uncultured_Clostridium_sp_ERR1022385.RAST.CDS.4889) or uncultured_Clostridium_sp_ERR1022385.RAST.CDS.1375

82. Lysophospholipase L2 (2-acylglycerophosphotidate, n-C16:1), EC 3.1.1.5
   2-hexadec-9-enoyl-sn-glycerol 3-phosphate + H2O -> Glycerol 3-phosphate + 2 H+ + Hexadecenoate (n-C16:1)  (cytosol)
   Genes: (uncultured_Clostridium_sp_ERR1022385.RAST.CDS.4889 or uncultured_Clostridium_sp_ERR1022385.RAST.CDS.896) or uncultured_Clostridium_sp_ERR1022385.RAST.CDS.1375

83. Lysophospholipase L2 (2-acylglycerophosphotidate, n-C18:0), EC 3.1.1.5
   2-octadecanoyl-sn-glycerol 3-phosphate + H2O -> Glycerol 3-phosphate + 2 H+ + octadecanoate (n-C18:0)  (cytosol)
   Genes: (uncultured_Clostridium_sp_ERR1022385.RAST.CDS.4889 or uncultured_Clostridium_sp_ERR1022385.RAST.CDS.896) or uncultured_Clostridium_sp_ERR1022385.RAST.CDS.1375

84. Lysophospholipase L2 (2-acylglycerophosphotidate, n-C18:1), EC 3.1.1.5
   2-octadec-11-enoyl-sn-glycerol 3-phosphate + H2O -> Glycerol 3-phosphate + 2 H+ + octadecenoate (n-C18:1)  (cytosol)
   Genes: (uncultured_Clostridium_sp_ERR1022385.RAST.CDS.4889 or uncultured_Clostridium_sp_ERR1022385.RAST.CDS.896) or uncultured_Clostridium_sp_ERR1022385.RAST.CDS.1375

85. Lysophospholipase L2 (2-acylglycerophosphoethanolamine, n-C12:0), EC 3.1.1.5
   2-Acyl-sn-glycero-3-phosphoethanolamine (n-C12:0) + H2O -> laurate + sn-Glycero-3-phosphoethanolamine + H+  (cytosol)
   Genes: (uncultured_Clostridium_sp_ERR1022385.RAST.CDS.896 or uncultured_Clostridium_sp_ERR1022385.RAST.CDS.4889) or uncultured_Clostridium_sp_ERR1022385.RAST.CDS.1375

86. Lysophospholipase L2 (2-acylglycerophosphoethanolamine, n-C14:0), EC 3.1.1.5
   2-Acyl-sn-glycero-3-phosphoethanolamine (n-C14:0) + H2O -> sn-Glycero-3-phosphoethanolamine + H+ + tetradecanoate (n-C14:0)  (cytosol)
   Genes: (uncultured_Clostridium_sp_ERR1022385.RAST.CDS.896 or uncultured_Clostridium_sp_ERR1022385.RAST.CDS.4889) or uncultured_Clostridium_sp_ERR1022385.RAST.CDS.1375

87. Lysophospholipase L2 (2-acylglycerophosphoethanolamine, n-C14:1), EC 3.1.1.5
   2-Acyl-sn-glycero-3-phosphoethanolamine (n-C14:1) + H2O -> sn-Glycero-3-phosphoethanolamine + H+ + tetradecenoate (n-C14:1)  (cytosol)
   Genes: (uncultured_Clostridium_sp_ERR1022385.RAST.CDS.4889 or uncultured_Clostridium_sp_ERR1022385.RAST.CDS.896) or uncultured_Clostridium_sp_ERR1022385.RAST.CDS.1375

88. Lysophospholipase L2 (2-acylglycerophosphoethanolamine, n-C16:0), EC 3.1.1.5
   2-Acyl-sn-glycero-3-phosphoethanolamine (n-C16:0) + H2O -> sn-Glycero-3-phosphoethanolamine + H+ + Hexadecanoate (n-C16:0)  (cytosol)
   Genes: (uncultured_Clostridium_sp_ERR1022385.RAST.CDS.4889 or uncultured_Clostridium_sp_ERR1022385.RAST.CDS.896) or uncultured_Clostridium_sp_ERR1022385.RAST.CDS.1375

89. Lysophospholipase L2 (2-acylglycerophosphoethanolamine, n-C16:1), EC 3.1.1.5
   2-Acyl-sn-glycero-3-phosphoethanolamine (n-C16:1) + H2O -> sn-Glycero-3-phosphoethanolamine + H+ + Hexadecenoate (n-C16:1)  (cytosol)
   Genes: (uncultured_Clostridium_sp_ERR1022385.RAST.CDS.896 or uncultured_Clostridium_sp_ERR1022385.RAST.CDS.4889) or uncultured_Clostridium_sp_ERR1022385.RAST.CDS.1375

90. Lysophospholipase L2 (2-acylglycerophosphoethanolamine, n-C18:0), EC 3.1.1.5
   2-Acyl-sn-glycero-3-phosphoethanolamine (n-C18:0) + H2O -> sn-Glycero-3-phosphoethanolamine + H+ + octadecanoate (n-C18:0)  (cytosol)
   Genes: (uncultured_Clostridium_sp_ERR1022385.RAST.CDS.896 or uncultured_Clostridium_sp_ERR1022385.RAST.CDS.4889) or uncultured_Clostridium_sp_ERR1022385.RAST.CDS.1375

91. Lysophospholipase L2 (2-acylglycerophosphoethanolamine, n-C18:1), EC 3.1.1.5
   2-Acyl-sn-glycero-3-phosphoethanolamine (n-C18:1) + H2O -> sn-Glycero-3-phosphoethanolamine + H+ + octadecenoate (n-C18:1)  (cytosol)
   Genes: (uncultured_Clostridium_sp_ERR1022385.RAST.CDS.896 or uncultured_Clostridium_sp_ERR1022385.RAST.CDS.4889) or uncultured_Clostridium_sp_ERR1022385.RAST.CDS.1375

92. Lysophospholipase L2 (2-acylglycerophosphoglycerol, n-C12:0), EC 3.1.1.5
   2-Acyl-sn-glycero-3-phosphoglycerol (n-C12:0) + H2O -> laurate + Glycerophosphoglycerol + H+  (cytosol)
   Genes: (uncultured_Clostridium_sp_ERR1022385.RAST.CDS.4889 or uncultured_Clostridium_sp_ERR1022385.RAST.CDS.896) or uncultured_Clostridium_sp_ERR1022385.RAST.CDS.1375

93. Lysophospholipase L2 (2-acylglycerophosphoglycerol, n-C14:0), EC 3.1.1.5
   2-Acyl-sn-glycero-3-phosphoglycerol (n-C14:0) + H2O -> Glycerophosphoglycerol + H+ + tetradecanoate (n-C14:0)  (cytosol)
   Genes: (uncultured_Clostridium_sp_ERR1022385.RAST.CDS.4889 or uncultured_Clostridium_sp_ERR1022385.RAST.CDS.896) or uncultured_Clostridium_sp_ERR1022385.RAST.CDS.1375

94. Lysophospholipase L2 (2-acylglycerophosphoglycerol, n-C14:1), EC 3.1.1.5
   2-Acyl-sn-glycero-3-phosphoglycerol (n-C14:1) + H2O -> Glycerophosphoglycerol + H+ + tetradecenoate (n-C14:1)  (cytosol)
   Genes: (uncultured_Clostridium_sp_ERR1022385.RAST.CDS.4889 or uncultured_Clostridium_sp_ERR1022385.RAST.CDS.896) or uncultured_Clostridium_sp_ERR1022385.RAST.CDS.1375

95. Lysophospholipase L2 (2-acylglycerophosphoglycerol, n-C16:0), EC 3.1.1.5
   2-Acyl-sn-glycero-3-phosphoglycerol (n-C16:0) + H2O -> Glycerophosphoglycerol + H+ + Hexadecanoate (n-C16:0)  (cytosol)
   Genes: (uncultured_Clostridium_sp_ERR1022385.RAST.CDS.4889 or uncultured_Clostridium_sp_ERR1022385.RAST.CDS.896) or uncultured_Clostridium_sp_ERR1022385.RAST.CDS.1375

96. Lysophospholipase L2 (2-acylglycerophosphoglycerol, n-C16:1), EC 3.1.1.5
   2-Acyl-sn-glycero-3-phosphoglycerol (n-C16:1) + H2O -> Glycerophosphoglycerol + H+ + Hexadecenoate (n-C16:1)  (cytosol)
   Genes: (uncultured_Clostridium_sp_ERR1022385.RAST.CDS.896 or uncultured_Clostridium_sp_ERR1022385.RAST.CDS.4889) or uncultured_Clostridium_sp_ERR1022385.RAST.CDS.1375

97. Lysophospholipase L2 (2-acylglycerophosphoglycerol, n-C18:0), EC 3.1.1.5
   2-Acyl-sn-glycero-3-phosphoglycerol (n-C18:0) + H2O -> Glycerophosphoglycerol + H+ + octadecanoate (n-C18:0)  (cytosol)
   Genes: (uncultured_Clostridium_sp_ERR1022385.RAST.CDS.4889 or uncultured_Clostridium_sp_ERR1022385.RAST.CDS.896) or uncultured_Clostridium_sp_ERR1022385.RAST.CDS.1375

98. Lysophospholipase L2 (2-acylglycerophosphoglycerol, n-C18:1), EC 3.1.1.5
   2-Acyl-sn-glycero-3-phosphoglycerol (n-C18:1) + H2O -> Glycerophosphoglycerol + H+ + octadecenoate (n-C18:1)  (cytosol)
   Genes: (uncultured_Clostridium_sp_ERR1022385.RAST.CDS.4889 or uncultured_Clostridium_sp_ERR1022385.RAST.CDS.896) or uncultured_Clostridium_sp_ERR1022385.RAST.CDS.1375

99. Malonyl-ACP synthase
   Acetoacetyl-ACP + CO2 + CoA -> Acetyl-CoA + H+ + Malonyl-[acyl-carrier protein]  (cytosol)
   Genes: uncultured_Clostridium_sp_ERR1022385.RAST.CDS.995 or uncultured_Clostridium_sp_ERR1022385.RAST.CDS.563